A KEGG organism pathway
Organism: Podospora pseudoanserina (Eukaryotes > Fungi > Ascomycetes > Sordariomycetes)
Projected from a reference pathway through KEGG orthologs, so not all of it need apply to this organism.

[Reaction sequence 1]
(1) Sulfate => Adenylyl sulfate. ATP + Sulfate <=> Diphosphate + Adenylyl sulfate (R00529, EC 2.7.7.4). Catalysed by sulfate adenylyltransferase: MET3 (QC764_120270).
(2) Adenylyl sulfate => 3'-Phosphoadenylyl sulfate. ATP + Adenylyl sulfate <=> ADP + 3'-Phosphoadenylyl sulfate (R00509, EC 2.7.1.25). Catalysed by adenylylsulfate kinase: MET14 (QC764_112790).
(3) 3'-Phosphoadenylyl sulfate => Sulfite. Thioredoxin + 3'-Phosphoadenylyl sulfate <=> Thioredoxin disulfide + Sulfite + Adenosine 3',5'-bisphosphate (R02021, EC 1.8.4.8). Catalysed by phosphoadenosine phosphosulfate reductase: MET16 (QC764_119700).
(4) Sulfite => Hydrogen sulfide. Hydrogen sulfide + 3 NADP+ + 3 H2O <=> Sulfite + 3 NADPH + 3 H+ (R00858, EC 1.8.1.2). Catalysed by sulfite reductase (NADPH) flavoprotein alpha-component: MET10 (QC764_406360); sulfite reductase (NADPH) hemoprotein beta-component: MET5 (QC764_124300).

[Further reactions]
* Hydrogen sulfide => L-Cysteine. O-Acetyl-L-serine + Hydrogen sulfide <=> L-Cysteine + Acetate (R00897, EC 2.5.1.47). Catalysed by cysteine synthase: cys12 (QC764_111170), CYS17 (QC764_709830); O-acetylhomoserine/O-acetylserine sulfhydrylase: MET15 (QC764_306930).

The pathway described above: Sulfur cycle - Podospora pseudoanserina
KEGG pathway ppsa01320
Class: Pathway map

[Modules complete in this genome]
* Assimilatory sulfate reduction, sulfate => H2S (M00176)
